L-lysine degradation VI in Isoalcanivorax pacificus
Subsystem of Alcanivorax-pacificus (paromita98/RECONSTRUCTION-OF-GENOME-SCALE-METABOLIC-MODEL), a genome-scale metabolic model of Isoalcanivorax pacificus. It holds 4 reactions and 6 genes.

reaction | equation | compartment | EC | gene rule | PMID
L-Lysine:2-oxoglutarate 6-aminotransferase | 2-Oxoglutarate + L-Lysine <-> L-Glutamate + 2-Aminoadipate 6-semialdehyde | cytosol | 2.6.1.36 | - | -
L-2-Aminoadipate-6-semialdehyde:NAD+ 6-oxidoreductase | H2O + NAD + 2-Aminoadipate 6-semialdehyde <-> 2 H+ + NADH + L-2-Aminoadipate | cytosol | 1.2.1.31 | NZ_CP004387_1_1159626_1162745 or NZ_CP004387_1_1170067_1177032 or NZ_CP004387_1_1174996_1180008 or NZ_CP004387_1_1179253_1184508 or NZ_CP004387_1_1184816_1187992 or NZ_CP004387_1_1184903_1192474 | -
L-2-Aminoadipate-6-semialdehyde:NADP+ 6-oxidoreductase | H2O + NADP + 2-Aminoadipate 6-semialdehyde <-> 2 H+ + NADPH + L-2-Aminoadipate | cytosol | 1.2.1.31 | NZ_CP004387_1_1159626_1162745 or NZ_CP004387_1_1170067_1177032 or NZ_CP004387_1_1174996_1180008 or NZ_CP004387_1_1179253_1184508 or NZ_CP004387_1_1184816_1187992 or NZ_CP004387_1_1184903_1192474 | -
L-2-Aminoadipate-6-semialdehyde:NAD(P)+ 6-oxidoreductase | PPi + alpha-Aminoadipoyl-C6-AMP -> ATP + L-2-Aminoadipate | cytosol | 1.2.1.31 | NZ_CP004387_1_1159626_1162745 or NZ_CP004387_1_1170067_1177032 or NZ_CP004387_1_1174996_1180008 or NZ_CP004387_1_1179253_1184508 or NZ_CP004387_1_1184816_1187992 or NZ_CP004387_1_1184903_1192474 | -